reference_database_800 (csiro/PLUM): Reactions with no subsystem
Organism: Pseudomonas aeruginosa PAO1
95 reactions and 106 genes.

- 2-Deoxy-D-gluconate + NAD+ -> 3-Dehydro-2-deoxy-D-gluconate + NADH + H+ in the cytosol. 2-deoxy-D-gluconate 3-dehydrogenase, encoded by atuG or PA4098 or PA4079 or rhlG.
- Dodecanoyl-ACP (n-C12:0ACP) + 0.5 O2 -> 2-hydroxydodecanoyl-[acyl-carrier protein] in the cytosol. S-2-hydroxylauroyl-ACP synthase, encoded by lpxO1 or lpxO2.
- Pseudomonas aeruginosa Lipid A precursor + 2-hydroxydodecanoyl-[acyl-carrier protein] + Dodecanoyl-ACP (n-C12:0ACP) -> 2 acyl carrier protein + Pseudomonas aeruginosa Lipid A in the cytosol. Pseudomonas Lipid A Reaction, encoded by PA0011 or PA3242.
- Myristoyl-ACP (n-C14:0ACP) + 0.5 O2 -> S-2-hydroxymyristoyl-[acyl-carrier protein] in the cytosol. S-2-hydroxymyristoyl-ACP synthase, encoded by lpxO1 or lpxO2.
- S-(2-Methylbutanoyl)-dihydrolipoamide + CoA -> 2-Methylbutanoyl-CoA + Dihydrolipoamide in the cytosol. S-(2-Methylbutanoyl)-dihydrolipoamide, encoded by sucB.
- FAD + 2-Methylbutanoyl-CoA <-> trans-2-Methylbut-2-enoyl-CoA + FADH2 in the cytosol. Acyl-CoA dehydrogenase (2-Methylbutanoyl - trans-2-methylbut), encoded by PA0879.
- 3-aminopropanaldehyde + H2O + NAD+ -> beta-Alanine + H+ + NADH in the cytosol. 3-aminopropanaldehyde dehydrogenase, encoded by PA5312.
- beta-hydroxydecanoyl-beta-hydroxydecanoyl-S-CoA + H2O -> 3-hydroxydecanoyl-3-hydroxydecanoate + CoA in the cytosol. unknown enzyme, no gene assigned.
- 4-Aminobutanal -> 1-pyrroline + H2O + H+ in the cytosol. 4-aminobutanoate cyclization reaction, no gene assigned.
- 5-Carboxymethyl-2-hydroxymuconate semialdehyde + H2O + NAD+ <-> 5-Carboxymethyl-2-hydroxymuconate + H+ + NADH in the cytosol. 5-carboxy-2-hydroxymuconate semialdehyde dehydrogenase, encoded by hpcC.
- Acetoacetate + ATP + CoA -> Acetoacetyl-CoA + AMP + Diphosphate in the cytosol. acetoacetyl-CoAsynthetase, encoded by PA1997.
- 2-Methyl-3-acetoacetyl-CoA + CoA <-> Acetyl-CoA + Propanoyl-CoA in the cytosol. acetyl-CoA C-acyltransferase (2-Methyl-3-acetoacetyl-CoA), encoded by PA1736.
- L-Homoserine + Acetyl-CoA <-> O-Acetyl-L-homoserine + CoA in the cytosol. Acetyl-CoA:L-homoserine O-acetyltransferase, encoded by metX.
- O-Acetyl-L-homoserine + L-Cysteine -> Acetate + L-Cystathionine + H+ in the cytosol. O-acetylhomoserine lysase (L-cysteine), encoded by PA0400.
- L-Cystathionine + H2O <-> L-Homocysteine + Ammonium + Pyruvate in the cytosol. cystathionine b-lyase reversible, encoded by PA0400.
- Ethanol + Ubiquinone-8 <-> Acetaldehyde + Ubiquinol-8 in the cytosol. alcohol dehydrogenase (ethanol, ubq8), encoded by adhA or (exaA and exaB).
- Arsenate + glutaredoxin (reduced) <-> Arsenite + glutaredoxin (disulfide) in the cytosol. arsenate reductase, encoded by PA0950.
- Betaine aldehyde + H2O + NAD+ -> Glycine betaine + 2 H+ + NADH in the cytosol. betaine-aldehyde dehydrogenase, encoded by PA4073 or PA5312 or PA1027 or PA3504 or PA4189 or betB or PA0219 or exaC or PA4022 or PA4899 or PA2125.
- Benzoate + 2 H+ + NADH + O2 -> cis-1,2-dihydroxycyclohexa-3,5-diene-1-carboxylate + NAD+ in the cytosol. Benzoate dioxygenase (complex), encoded by xylX and xylY and xylZ.
- Biotin + ATP + H+ -> Biotinyl-5'-AMP + Diphosphate in the cytosol. Biotin:CoA ligase (AMP-forming), encoded by birA.
- 0.02 CDPdiacylglycerol + 0.02 phosphatidylglycerol -> 0.02 cardiolipin + CMP + H+ in the cytosol. cardiolipin synthetase, encoded by PA2155.
- D-Alanine + H2O + O2 -> Hydrogen peroxide + Ammonium + Pyruvate in the cytosol. D-amino acid oxidase, encoded by PA0534 or PA1489 or PA1567 or PA3456 or PA5309 or PA4548 or PA1028 or PA1918 or dauA or hcnC or PA1267 or PA1565 or PA3424 or PA5145 or PA2776.
- 2-Dehydro-D-gluconate + ATP -> 6-Phospho-2-dehydro-D-gluconate + ADP + H+ in the cytosol. Dehydrogluconokinase, encoded by PA2261.
- 6-Phospho-2-dehydro-D-gluconate + H+ + NADPH -> 6-Phospho-D-gluconate + NADP+ in the cytosol. Phosphogluconate 2-dehydrogenase, encoded by PA2263.
- 6-Phospho-D-gluconate + NADP+ -> D-Ribulose 5-phosphate + CO2 + NADPH in the cytosol. phosphogluconate dehydrogenase, encoded by PA0743.
- 1,5-Diaminopentane + O2 -> Hydrogen peroxide + H+ + Ammonium + I-piperideine in the cytosol. Diamine oxidase, no gene assigned.
- I-piperideine + 2 H2O -> delta-aminovalerate in the cytosol. delta-aminovalerate synthesis, no gene assigned.
- 2-Oxoglutarate + delta-aminovalerate -> L-Glutamate + glutarate semialdehyde + 2 H+ in the cytosol. delta-aminovalerate aminotransferase, no gene assigned.
- 2-Oxoglutarate + L-Methionine <-> 2-keto-4-methylthiobutyrate + L-Glutamate in the cytosol. tyrosine transaminase, encoded by phhC or PA3139.
- 2-keto-4-methylthiobutyrate + L-Tyrosine -> 3-(4-hydroxyphenyl)-2-oxopropanoate + L-Methionine in the cytosol. 2-keto-4-methylthiobutyrate transamination, encoded by PA3139.
- 3 L-Tryptophan [cytosol] + 12 L-Alanine [cytosol] + 6 L-Arginine [cytosol] + 5 L-Asparagine [cytosol] + 9 L-Aspartate [cytosol] + 214 ATP [cytosol] + 5 L-Cysteine [cytosol] + 13 L-Glutamine [cytosol] + 10 L-Glutamate [cytosol] + 15 Glycine [cytosol] + 424 GTP [cytosol] + 425 H2O [cytosol] + 4 L-Histidine [cytosol] + 8 L-Isoleucine [cytosol] + 22 L-Leucine [cytosol] + 16 L-Lysine [cytosol] + 2 L-Methionine [cytosol] + 13 L-Phenylalanine [cytosol] + 11 L-Proline [cytosol] + 37 L-Serine [cytosol] + 21 L-Threonine [cytosol] + 10 L-Tyrosine [cytosol] + 15 L-Valine [cytosol] -> 424 GDP C10H12N5O11P2 [cytosol] + Igg lc [endoplasmic reticulum] + ADP [cytosol] + 213 AMP [cytosol] + 425 H+ [cytosol] + 425 Phosphate [cytosol] + 213 Diphosphate [cytosol]. Igg lc, no gene assigned.
- S-Adenosyl-L-methionine + L-Methionine -> S-Methyl-L-methionine + S-Adenosyl-L-homocysteine in the cytosol. S-adenosyl-L-methionine-dependent methyl transferase, no gene assigned.
- 2-keto-4-methylthiobutyrate + L-Glutamine -> 4-carbamoyl-2-oxobutanate + L-Methionine in the cytosol. 2-keto-4-methylthiobutyrate transamination, encoded by PA3139.
- glutarate semialdehyde + H2O + NAD+ -> Glutarate + 2 H+ + NADH in the cytosol. glutarate-semialdehyde dehydrogenase, no gene assigned.
- ATP + CoA + Glutarate -> Glutaryl-CoA + ADP + Phosphate in the cytosol. glutaryl-coa synthetase, no gene assigned.
- N-Formimidoyl-L-glutamate + H2O <-> N-Formyl-L-glutamate + Ammonia + H+ in the cytosol. formimidoylglutamate deiminase, encoded by PA5106.
- D-Glucose 6-phosphate + NADP+ <-> 6-phospho-D-glucono-1,5-lactone + H+ + NADPH in the cytosol. glucose 6-phosphate dehydrogenase, encoded by zwf or PA5439.
- Glyceraldehyde 3-phosphate + H2O + NADP+ -> 3-Phospho-D-glycerate + 2 H+ + NADPH in the cytosol. glyceraldehyde-3-phosphate dehydrogenase (NADP), encoded by PA2323 or PA3001.
- Sarcosine + H2O + O2 -> Methylamine + Glyoxylate + Hydrogen peroxide in the cytosol. glycine oxidase, sarcosine, encoded by PA1028 or PA1489 or PA1918 or dauA or PA4548 or PA1565 or PA3424 or PA5145 or PA2776 or PA0534 or PA1267 or PA1567 or PA3456 or PA5309 or hcnC.
- Guanine + H2O <-> Xanthine + Ammonia in the cytosol. guanine deaminase, encoded by PA1521 or PA0134.
- H2O + NAD+ + Xanthine -> Urate + H+ + NADH in the cytosol. xanthine dehydrogenase, encoded by xdhA or xdhB.
- Hydrogenobyrinate a,c diamide + ATP + Co2+ + H2O + NADH -> Cob(II)yrinate a,c diamide + ADP + H+ + NAD+ + Phosphate in the cytosol. hydrogenobyrinic acid a,c-diamide cobaltochelatase, encoded by PA1923 or cobN.
- L-Histidine <-> Urocanate + Ammonium in the cytosol. histidase, encoded by hutH or PA5093.
- 6,7-Dihydrobiopterin + H+ + NADPH -> Tetrahydrobiopterin + NADP+ in the cytosol. NADPH:6,7-dihydropteridine oxidoreductase, no gene assigned.
- 3-(4-Hydroxyphenyl)pyruvate + O2 -> CO2 + Homogentisate in the cytosol. 4-hydroxyphenylpyruvate dioxygenase, encoded by PA0242 or hpd.
- Homogentisate + O2 -> 4-Maleylacetoacetate + H+ in the cytosol. homogentisate 1,2-dioxygenase, encoded by hmgA.
- 4-Maleylacetoacetate -> 4-Fumarylacetoacetate in the cytosol. maleylacetoacetate isomerase, encoded by PA1655 or maiA or PA2473 or PA3035.
- homoserine lactone + H2O -> L-Homoserine in the cytosol. homoserine lactonase, no gene assigned.
- L-Homoserine -> 2-Oxobutanoate + Ammonium in the cytosol. Homoserine deaminase (EC 4.4.1.1), no gene assigned.
- L-Threonine + CoA -> H2 + Acetyl-CoA + Glycine in the cytosol. Threonine dehydrogenase, encoded by PA2188 or PA4097 or fdhA or PA2119 or PA2158 or PA4153.
- UDP-N-acetyl-D-mannosamine (2NAc(CH3C=NH)) acid + Fuc2NAc-PP-Undecaprenyl -> Man(2NAc3NAc)A-(beta1,3)-Fuc2NAc-PP-Undecaprenyl + UMP in the cytosol. Man(2NAc3NAc)A-(beta1,3)-Fuc2NAc-PP-undecap synthesis, encoded by wbpJ.
- UDP-N-acetyl-D-manosamine (2NAc3NAc) acid + Man(2NAc3NAc)A-(beta1,3)-Fuc2NAc-PP-Undecaprenyl -> Man(2NAc3N)(3,-CH3C=NH)A-(beta1,4)-Man(2NAc3NAc)A-(beta1,3)-Fuc2NAc-PP-Undecaprenyl + UMP in the cytosol. Man(2NAc3N)(3,-CH3C=NH)A-(beta1,4)-Man(2NAc3NAc)A-(beta1,3)-Fuc2NAc-PP-undecap synthesis, encoded by wbpH.
- D-Mannitol + NAD+ <-> D-Fructose + H+ + NADH in the cytosol. mannitol 2-dehydrogenase, encoded by mtlD.
- H+ + NADH + Ubiquinone-8 -> NAD+ + Ubiquinol-8 in the cytosol. NADH dehydrogenase (ubiquinone-8 ), encoded by ndh or PA4975.
- H+ + NADPH + Ubiquinone-8 -> NADP+ + Ubiquinol-8 in the cytosol. NADPH quinone oxidoreductase, encoded by PA4975.
- Ammonium hydroxide + H+ <-> H2O + Ammonium in the cytosol. NH4OH dissociation, no gene assigned.
- Nitrous oxide + Ubiquinol-8 -> H2O + N2 + Ubiquinone-8 in the cytosol. nitrous-oxide reductase precursor, encoded by nosZ.
- H+ + Oxaloacetate -> CO2 + Pyruvate in the cytosol. oxaloacetate decarboxylase;, encoded by PA5435.
- Pseudomonas aeruginosa Lipid A precursor + 2 Dodecanoyl-ACP (n-C12:0ACP) -> 2 acyl carrier protein + Pseudomonas aeruginosa Lipid A in the cytosol. Pseudomonas lipid A reaction 2, encoded by PA3242.
- UDP-2-NH-(3OH-C12:0),3-O-(3OH-C10:0)glucosamine + H2O -> Pseudomonas aeruginosa Lipid X + 2 H+ + UMP in the cytosol. UDP-sugar hydrolase, no gene assigned.
- 3'-Phosphoadenylyl sulfate + Reduced thioredoxin <-> Sulfite + Oxidized thioredoxin + 2 H+ + Adenosine 3',5'-bisphosphate in the cytosol. Phosphoadenylyl-sulfate reductase (thioredoxin)., encoded by cysH.
- 2-Carboxy-2,5-dihydro-5-oxofuran-2-acetate + H+ <-> 5-Oxo-4,5-dihydrofuran-2-acetate + CO2 in the cytosol. 4-carboxymuconolactone decarboxylase, encoded by pcaC or PA4486.
- 3-Oxoadipate + Succinyl-CoA <-> 3-Oxoadipyl-CoA + Succinate in the cytosol. 3-oxoadipate CoA-transferase, encoded by dhcA and dhcB.
- Protoporphyrinogen IX -> 6 H+ + Protoporphyrin in the cytosol. protoporphyrinogen oxidase anaerobic, no gene assigned.
- NADPH + Ubiquinone-8 -> semiquinone-8 + NADP+ in the cytosol. quinone oxidoreductase, encoded by qor.
- Maltose -> Trehalose in the cytosol. maltose alpha-D-glucosyltransferase;, encoded by PA2152.
- trans,trans-2,3,4,5-tetradehydroacyl-CoA (C10) + H+ + NADPH <-> Trans-2,3-didehydroacyl-CoA (C10) + NADP+ in the cytosol. 2,4-dienoyl-CoA reductase (C10), encoded by fadH2 or fadH1.
- trans,trans-2,3,4,5-tetradehydroacyl-CoA (C8) + H+ + NADPH <-> Trans-2,3-didehydroacyl-CoA (C8) + NADP+ in the cytosol. 2,4-dienoyl-CoA reductase (C8), encoded by fadH1 or fadH2.
- UDP-N-acetyl-D-galactosamine + H+ + NADPH -> UDP-N-acetyl fucosamine + H2O + NADP+ in the cytosol. UDP-N-acetyl fucosamine synthase, encoded by wbpB and wbpK.
- UDP-N-acetyl-D-mannosamine + Ammonium -> H+ + UDP-N-acetyl-D-mannosamine-3-N in the cytosol. UDP-N-acetyl-mannosamine aminase, encoded by wbpE.
- UDP-N-acetyl-D-mannosamine-3-N -> UDP-N-acetyl-D-mannosamine (2NAc3N) acid + H+ in the cytosol. UDP-N-acetyl-mannosamine-3-N dehydrogenase, encoded by wbpA.
- Acetyl-ACP + UDP-N-acetyl-D-mannosamine (2NAc3N) acid -> acyl carrier protein + UDP-N-acetyl-D-manosamine (2NAc3NAc) acid in the cytosol. UDP-N-acetyl-mannosamine (2NAc3N) acid acetylase, encoded by PA3157 or wbpD.
- Urea + H2O + 2 H+ -> CO2 + 2 Ammonium in the cytosol. urease, encoded by ureC or (ureA and ureB).
- H2O + Hypoxanthine + NAD+ -> H+ + NADH + Xanthine in the cytosol. xanthine dehydrogenase, encoded by xdhB or xdhA.
- D-glucosaminyl phosphatidyl inositol(plasmodium,C18:0,C18:1) + Palmitoyl-CoA (n-C16:0CoA) -> Glucosaminyl-acylphosphatidyl inositol(plasmodium,C18:0,C18:1,inositol-C16:0) + CoA in the cytosol. Glucosaminylphosphatidylinositolacetyltransferase(plasmodium,C18:0,C18:1,C16:0), no gene assigned.
- Undecaprenyl-diphospho-N-acetylmuramoyl-(N-acetylglucosamine)-L-alanyl-D-glutamyl-meso-2,6-diaminopimeloyl-D-alanyl-D-alanine -> Peptidoglycan + H+ + Undecaprenyl diphosphate in the cytosol. Peptidoglycan subunit synthesis Synechocystis sp. PCC6803, no gene assigned.
- 1-Phosphatidyl-1D-myo-inositol4-phosphate(plasmodium,C18:0,C18:1) + ATP -> Phosphatidylinositol 3,4-bisphosphate(plasmodium,C18:0,C18:1) + ADP + H+ in the cytosol. Phosphatidyl inositol3-phosphate4-kinase(C18:0,C18:1), no gene assigned.
- 2-Methylmaleate + H2O -> D-erythro-3-Methylmalate in the cytosol. 2-methylmaleate hydratase, no gene assigned.
- 2-Hydroxymuconate + H+ -> 2-Oxopent-4-enoate + CO2 in the cytosol. 4.1.1.77-RXN, no gene assigned.
- Glutaredoxin (reduced) + Hydrogen peroxide -> Glutaredoxin (oxidized) + 2 H2O in the cytosol. Hydrogenperoxidereductase(glutaredoxin), no gene assigned.
- 1,4-Dihydroxy-2-naphthoyl-CoA + H2O -> CoA + 1,4-Dihydroxy-2-naphthoate + H+ in the cytosol. Naphthoate synthase b, no gene assigned.
- KDO 2 lipid A C110H196N2O39P2 + 1,2-didodecanoyl-sn-glycerol 3-phosphate -> 1,2-Diacyl-sn-glycerol (didodecanoyl, n-C12:0) + KDO 2 lipid A with 1 diphosphate C110H196N2O42P3 in the compartment p. Endotoxin Synthesis  phosphotransferase  n C12 0, no gene assigned.
- 2-Octaprenyl-3-methyl-5-hydroxy-6-methoxy-1,4-benzoquinol + S-Adenosyl-L-methionine -> S-Adenosyl-L-homocysteine + Ubiquinol-8 + H+ in the mitochondrion. 3-Dimethylubiquinonol3-methyltransferase(mitochondrial), no gene assigned.
- Dynorphin A 1-8 + H2O -> Dynorphin A (1-5) + Dynorphin A (6-8) in the cytosol. RE1063, no gene assigned.
- Creatinine + H2O -> Creatine cytosol in the cytosol. Creatinine amidohydrolase (EC 3.5.2.10), no gene assigned.
- Chitin monomer C8H13NO5 + H2O -> N-Acetyl-D-glucosamine in the cytosol. Chitinase intracellular, no gene assigned.
- N-(octadecanoyl)-sphing-4-enine + UDPglucose -> N-(octadecanoyl)-1- -glucosyl-sphing-4-enine + H+ + UDP in the cytosol. UGCG 18 1 18 0 9z, no gene assigned.
- 5alpha-Pregnane-3,20-dione + H+ + NADH -> Allopregnanolone + NAD+ in the cytosol. 3Alpha-Hydroxysteroid 3-Dehydrogenase (Si-Specific) (EC 1.1), no gene assigned.
- 3 Oxododecanoyl acyl carrier protein + H+ + NADPH -> 3 Hydroxydodecanoyl acyl carrier protein + NADP+ in the cytosol. 3R 3 Hydroxydodecanoyl acyl carrier proteinNADP oxidoreductase, no gene assigned.
- Oxalatosuccinate(3-) + H+ -> 2-Oxoglutarate + CO2 in the cytosol. Oxalosuccinate:NADP+ oxidoreductase (decarboxylating) Citrate cycle (TCA cycle) EC:1.1.1.42, no gene assigned.
- 2 ATP + Bicarbonate + Ammonium -> 2 ADP + Carbamoyl phosphate + 2 H+ + Phosphate in the cytosol. Carbamoyl-phosphatesynthase(ammonia), no gene assigned.
- Pseudomonas aeruginosa LPS core precursor 7 + KDO2-lipidA + Carbamoyl phosphate + L-Alanine -> Pseudomonas aeruginosa LPS core + KDO2-lipidA + H2O + Phosphate in the cytosol. Pseudomonas aeruginosa LPS lumped L-ala and CONH2 addition reaction, no gene assigned.
- Rha-(a1,2)-Rha-(a1,3)-Rha-(a1,3)-Rha-(a1,3)-N-acetylglucosamine pyrophosphorylundecaprenol + Pseudomonas aeruginosa LPS core + KDO2-lipidA -> Pseudomonas aeruginosa A-band lipopolysaccharide + Undecaprenyl diphosphate in the cytosol. Pseudomonas aeruginosa LPS A-band synthesis, no gene assigned.
- Trans Tetradec 2 enoyl acyl carrier protein -> Cis Tetradec 2 enoyl acyl carrier protein in the cytosol. Fatty acid enoyl isomerase FabM reaction, no gene assigned.
- 0.01 Monoglucosyl 1 2 diacylglycerol + UDPglucose -> 0.01 Diglucosyl 1 2 diacylglycerol + H+ + UDP in the cytosol. UDP glucosyltransferase diacylglycerol, no gene assigned.